# Biosynthesis of various plant secondary metabolites - Haloferax volcanii DS2
KEGG pathway hvo00999
Organism: Haloferax volcanii DS2 (Prokaryotes > Archaea > Methanobacteriota > Haloferax)
Projected from a reference pathway through KEGG orthologs, so not all of it need apply to this organism.
Class: Metabolism > Biosynthesis of other secondary metabolites

## Reactions
- L-Methionine => S-Adenosyl-L-methionine. Orthophosphate + Diphosphate + S-Adenosyl-L-methionine <=> ATP + L-Methionine + H2O (R00177, EC 2.5.1.6). Catalysed by S-adenosylmethionine synthetase: mat (HVO_1649).
